A KEGG organism pathway
Organism: Sclerotinia sclerotiorum (Eukaryotes > Fungi > Ascomycetes > Leotiomycetes) (part 2 of 10)
The steps and any description are KEGG's general ones. This genome's genes are matched to them by orthology.

## Reaction sequence 8 (genes listed for only part of it)
Step 1: 5-Phospho-alpha-D-ribose 1-diphosphate + L-Glutamine <=> 5-Phosphoribosylamine. 5-Phosphoribosylamine + Diphosphate + L-Glutamate <=> L-Glutamine + 5-Phospho-alpha-D-ribose 1-diphosphate + H2O (R01072, EC 2.4.2.14). Catalysed by amidophosphoribosyltransferase: SS1G_05300.
Step 2: 5-Phosphoribosylamine <=> 5'-Phosphoribosylglycinamide. ATP + 5-Phosphoribosylamine + Glycine <=> ADP + Orthophosphate + 5'-Phosphoribosylglycinamide (R04144, EC 6.3.4.13). Catalysed by phosphoribosylamine--glycine ligase / phosphoribosylformylglycinamidine cyclo-ligase: SS1G_00306.
Step 3: 5'-Phosphoribosylglycinamide <=> 5'-Phosphoribosyl-N-formylglycinamide. 10-Formyltetrahydrofolate + 5'-Phosphoribosylglycinamide <=> Tetrahydrofolate + 5'-Phosphoribosyl-N-formylglycinamide (R04325, EC 2.1.2.2). Catalysed by phosphoribosylglycinamide formyltransferase: SS1G_04681.
Step 4: 5'-Phosphoribosyl-N-formylglycinamide <=> 2-(Formamido)-N1-(5'-phosphoribosyl)acetamidine. ATP + 5'-Phosphoribosyl-N-formylglycinamide + L-Glutamine + H2O <=> ADP + Orthophosphate + 2-(Formamido)-N1-(5'-phosphoribosyl)acetamidine + L-Glutamate (R04463, EC 6.3.5.3). Catalysed by phosphoribosylformylglycinamidine synthase: SS1G_01816.
Step 5: 2-(Formamido)-N1-(5'-phosphoribosyl)acetamidine <=> Aminoimidazole ribotide. ATP + 2-(Formamido)-N1-(5'-phosphoribosyl)acetamidine <=> ADP + Orthophosphate + Aminoimidazole ribotide (R04208, EC 6.3.3.1). Catalysed by phosphoribosylamine--glycine ligase / phosphoribosylformylglycinamidine cyclo-ligase: SS1G_00306.
Step 6: Aminoimidazole ribotide <=> 5-Carboxyamino-1-(5-phospho-D-ribosyl)imidazole. Reaction R07404. No gene is listed for this step.
Step 7: 5-Carboxyamino-1-(5-phospho-D-ribosyl)imidazole <=> 1-(5-Phospho-D-ribosyl)-5-amino-4-imidazolecarboxylate. Reaction R07405. No gene is listed for this step.
  Alternative to steps 6-7: Aminoimidazole ribotide <=> 1-(5-Phospho-D-ribosyl)-5-amino-4-imidazolecarboxylate. 1-(5-Phospho-D-ribosyl)-5-amino-4-imidazolecarboxylate <=> Aminoimidazole ribotide + CO2 (R04209, EC 4.1.1.21). Catalysed by phosphoribosylaminoimidazole carboxylase: SS1G_09902.
Step 8: 1-(5-Phospho-D-ribosyl)-5-amino-4-imidazolecarboxylate <=> 1-(5'-Phosphoribosyl)-5-amino-4-(N-succinocarboxamide)-imidazole. ATP + 1-(5-Phospho-D-ribosyl)-5-amino-4-imidazolecarboxylate + L-Aspartate <=> ADP + Orthophosphate + 1-(5'-Phosphoribosyl)-5-amino-4-(N-succinocarboxamide)-imidazole (R04591, EC 6.3.2.6). Catalysed by phosphoribosylaminoimidazole-succinocarboxamide synthase: SS1G_03998.
Step 9: 1-(5'-Phosphoribosyl)-5-amino-4-(N-succinocarboxamide)-imidazole <=> 1-(5'-Phosphoribosyl)-5-amino-4-imidazolecarboxamide. 1-(5'-Phosphoribosyl)-5-amino-4-(N-succinocarboxamide)-imidazole <=> Fumarate + 1-(5'-Phosphoribosyl)-5-amino-4-imidazolecarboxamide (R04559, EC 4.3.2.2). Catalysed by adenylosuccinate lyase: SS1G_02442.
Step 10: 1-(5'-Phosphoribosyl)-5-amino-4-imidazolecarboxamide <=> 1-(5'-Phosphoribosyl)-5-formamido-4-imidazolecarboxamide. 10-Formyltetrahydrofolate + 1-(5'-Phosphoribosyl)-5-amino-4-imidazolecarboxamide <=> Tetrahydrofolate + 1-(5'-Phosphoribosyl)-5-formamido-4-imidazolecarboxamide (R04560, EC 2.1.2.3). Catalysed by phosphoribosylaminoimidazolecarboxamide formyltransferase / IMP cyclohydrolase: SS1G_12872.
Step 11: 1-(5'-Phosphoribosyl)-5-formamido-4-imidazolecarboxamide <=> IMP. IMP + H2O <=> 1-(5'-Phosphoribosyl)-5-formamido-4-imidazolecarboxamide (R01127, EC 3.5.4.10). Catalysed by phosphoribosylaminoimidazolecarboxamide formyltransferase / IMP cyclohydrolase: SS1G_12872.

## Reaction sequence 9
Step 1: alpha-D-Glucose <=> alpha-D-Glucose 6-phosphate. ATP + alpha-D-Glucose <=> ADP + alpha-D-Glucose 6-phosphate (R01786, EC 2.7.1.1). Catalysed by hexokinase: SS1G_01273, SS1G_05407, SS1G_12834.
Step 2: alpha-D-Glucose 6-phosphate <=> D-Fructose 6-phosphate. Reaction R13199 (SS1G_14456), as in step 9 of reaction sequence 4.
Step 3: D-Fructose 6-phosphate <=> D-Fructose 1,6-bisphosphate. ATP + D-Fructose 6-phosphate <=> ADP + D-Fructose 1,6-bisphosphate (R00756, EC 2.7.1.11). Catalysed by 6-phosphofructokinase 1: SS1G_11603.
Step 4: D-Fructose 1,6-bisphosphate <=> Glycerone phosphate + D-Glyceraldehyde 3-phosphate (R01068, EC 4.1.2.13). Catalysed by fructose-bisphosphate aldolase, class II: SS1G_06400, SS1G_06561.
Step 5: Glycerone phosphate <=> D-Glyceraldehyde 3-phosphate. D-Glyceraldehyde 3-phosphate <=> Glycerone phosphate (R01015, EC 5.3.1.1). Catalysed by triosephosphate isomerase (TIM): SS1G_11433.
Step 6: D-Glyceraldehyde 3-phosphate <=> 3-Phospho-D-glyceroyl phosphate. D-Glyceraldehyde 3-phosphate + Orthophosphate + NAD+ <=> 3-Phospho-D-glyceroyl phosphate + NADH + H+ (R01061, EC 1.2.1.12). Catalysed by glyceraldehyde 3-phosphate dehydrogenase (phosphorylating): SS1G_07798.
Step 7: 3-Phospho-D-glyceroyl phosphate <=> 3-Phospho-D-glycerate. ATP + 3-Phospho-D-glycerate <=> ADP + 3-Phospho-D-glyceroyl phosphate (R01512, EC 2.7.2.3). Catalysed by phosphoglycerate kinase: SS1G_01105.
Step 8: 3-Phospho-D-glycerate <=> 2-Phospho-D-glycerate. 2-Phospho-D-glycerate <=> 3-Phospho-D-glycerate (R01518, EC 5.4.2.12). Catalysed by 2,3-bisphosphoglycerate-independent phosphoglycerate mutase: SS1G_11015.
Step 9: 2-Phospho-D-glycerate <=> Phosphoenolpyruvate. 2-Phospho-D-glycerate <=> Phosphoenolpyruvate + H2O (R00658, EC 4.2.1.11). Catalysed by enolase 1/2/3: SS1G_04072.
Step 10: Phosphoenolpyruvate <=> Pyruvate. ATP + Pyruvate <=> ADP + Phosphoenolpyruvate (R00200, EC 2.7.1.40). Catalysed by pyruvate kinase: SS1G_04568.

## Reaction sequence 10 (genes listed for only part of it)
Step 1: L-Aspartate <=> 4-Phospho-L-aspartate. ATP + L-Aspartate <=> ADP + 4-Phospho-L-aspartate (R00480, EC 2.7.2.4). Catalysed by aspartate kinase: SS1G_00574.
Step 2: 4-Phospho-L-aspartate <=> L-Aspartate 4-semialdehyde. L-Aspartate 4-semialdehyde + Orthophosphate + NADP+ <=> 4-Phospho-L-aspartate + NADPH + H+ (R02291, EC 1.2.1.11). Catalysed by aspartate-semialdehyde dehydrogenase: SS1G_13162.
Step 3: L-Aspartate 4-semialdehyde <=> L-Homoserine. L-Homoserine + NAD+ <=> L-Aspartate 4-semialdehyde + NADH + H+ (R01773, EC 1.1.1.3). Catalysed by homoserine dehydrogenase: SS1G_14424. Alternatively: L-Homoserine + NADP+ <=> L-Aspartate 4-semialdehyde + NADPH + H+ (R01775, EC 1.1.1.3). Catalysed by homoserine dehydrogenase: SS1G_14424.
Step 4: L-Homoserine <=> O-Succinyl-L-homoserine. Succinyl-CoA + L-Homoserine <=> CoA + O-Succinyl-L-homoserine (R01777, EC 2.3.1.46). Catalysed by homoserine O-acetyltransferase/O-succinyltransferase: SS1G_02724.
Step 5: O-Succinyl-L-homoserine <=> L-Cystathionine. O-Succinyl-L-homoserine + L-Cysteine <=> L-Cystathionine + Succinate (R03260, EC 2.5.1.48). Catalysed by cystathionine gamma-synthase: SS1G_11000.
Step 6: From the product of step 3: L-Homoserine <=> O-Phospho-L-homoserine. ATP + L-Homoserine <=> ADP + O-Phospho-L-homoserine (R01771, EC 2.7.1.39). Catalysed by homoserine kinase: SS1G_00305.
Step 7: O-Phospho-L-homoserine <=> L-Cystathionine. Reaction R13363. No gene is listed for this step.
Step 8: L-Cystathionine <=> L-Homocysteine. L-Cystathionine + H2O <=> L-Homocysteine + Ammonia + Pyruvate (R01286, EC 4.4.1.13). Catalysed by cysteine-S-conjugate beta-lyase: SS1G_09924.
Step 9: L-Homocysteine <=> L-Methionine. 5-Methyltetrahydropteroyltri-L-glutamate + L-Homocysteine <=> Tetrahydropteroyltri-L-glutamate + L-Methionine (R04405, EC 2.1.1.14). Catalysed by 5-methyltetrahydropteroyltriglutamate--homocysteine methyltransferase: SS1G_10919.

## Reaction sequence 11
Step 1: ADP <=> dADP. dADP + Thioredoxin disulfide + H2O <=> Thioredoxin + ADP (R02017, EC 1.17.4.1). Catalysed by ribonucleoside-diphosphate reductase subunit M1: SS1G_10937; ribonucleoside-diphosphate reductase subunit M2: SS1G_03490.
Step 2: dADP <=> dATP. ATP + dADP <=> ADP + dATP (R01137, EC 2.7.4.6). Catalysed by nucleoside-diphosphate kinase: SS1G_01679.
Step 3: New starting compound: GDP <=> dGDP. dGDP + Thioredoxin disulfide + H2O <=> GDP + Thioredoxin (R02019, EC 1.17.4.1). Catalysed by ribonucleoside-diphosphate reductase subunit M1: SS1G_10937; ribonucleoside-diphosphate reductase subunit M2: SS1G_03490.
Step 4: dGDP <=> dGTP. ATP + dGDP <=> ADP + dGTP (R01857, EC 2.7.4.6). Catalysed by nucleoside-diphosphate kinase: SS1G_01679.
Step 5: New starting compound: CDP <=> dCDP. dCDP + Thioredoxin disulfide + H2O <=> Thioredoxin + CDP (R02024, EC 1.17.4.1). Catalysed by ribonucleoside-diphosphate reductase subunit M1: SS1G_10937; ribonucleoside-diphosphate reductase subunit M2: SS1G_03490.
Step 6: dCDP <=> dCTP. ATP + dCDP <=> ADP + dCTP (R02326, EC 2.7.4.6). Catalysed by nucleoside-diphosphate kinase: SS1G_01679.
Step 7: New starting compound: UDP <=> dUDP. dUDP + Thioredoxin disulfide + H2O <=> Thioredoxin + UDP (R02018, EC 1.17.4.1). Catalysed by ribonucleoside-diphosphate reductase subunit M1: SS1G_10937; ribonucleoside-diphosphate reductase subunit M2: SS1G_03490.
Step 8: dUDP <=> dUTP. ATP + dUDP <=> ADP + dUTP (R02331, EC 2.7.4.6). Catalysed by nucleoside-diphosphate kinase: SS1G_01679.

## Reaction sequence 12 (genes listed for only part of it)
Step 1: L-Methionine <=> S-Adenosyl-L-methionine. Orthophosphate + Diphosphate + S-Adenosyl-L-methionine <=> ATP + L-Methionine + H2O (R00177, EC 2.5.1.6). Catalysed by S-adenosylmethionine synthetase: SS1G_07654.
Step 2: S-Adenosyl-L-methionine <=> S-Adenosylmethioninamine. S-Adenosyl-L-methionine + H+ <=> S-Adenosylmethioninamine + CO2 (R00178, EC 4.1.1.50). Catalysed by S-adenosylmethionine decarboxylase: SS1G_01745.
Step 3: S-Adenosylmethioninamine <=> 5'-Methylthioadenosine. S-Adenosylmethioninamine + Putrescine <=> 5'-Methylthioadenosine + Spermidine (R01920, EC 2.5.1.16). Catalysed by spermidine synthase: SS1G_10282.
Step 4: 5'-Methylthioadenosine <=> 5-Methylthio-D-ribose. Reaction R01401. No gene is listed for this step.
Step 5: 5-Methylthio-D-ribose <=> S-Methyl-5-thio-D-ribose 1-phosphate. Reaction R04143. No gene is listed for this step.
  Alternative to steps 4-5: 5'-Methylthioadenosine <=> S-Methyl-5-thio-D-ribose 1-phosphate. 5'-Methylthioadenosine + Orthophosphate <=> Adenine + S-Methyl-5-thio-D-ribose 1-phosphate (R01402, EC 2.4.2.28). Catalysed by 5'-methylthioadenosine phosphorylase: SS1G_02233.
Step 6: S-Methyl-5-thio-D-ribose 1-phosphate <=> S-Methyl-5-thio-D-ribulose 1-phosphate (R04420, EC 5.3.1.23). Catalysed by methylthioribose-1-phosphate isomerase: SS1G_04585.
Step 7: S-Methyl-5-thio-D-ribulose 1-phosphate <=> 2,3-Diketo-5-methylthiopentyl-1-phosphate. S-Methyl-5-thio-D-ribulose 1-phosphate <=> 2,3-Diketo-5-methylthiopentyl-1-phosphate + H2O (R07392, EC 4.2.1.109). Catalysed by methylthioribulose-1-phosphate dehydratase: SS1G_04684.
Step 8: 2,3-Diketo-5-methylthiopentyl-1-phosphate <=> 2-Hydroxy-3-keto-5-methylthiopentenyl-1-phosphate. Reaction R07393. No gene is listed for this step.
Step 9: 2-Hydroxy-3-keto-5-methylthiopentenyl-1-phosphate <=> 1,2-Dihydroxy-5-(methylthio)pent-1-en-3-one. Reaction R07394. No gene is listed for this step.
  Alternative to steps 8-9: 2,3-Diketo-5-methylthiopentyl-1-phosphate <=> 1,2-Dihydroxy-5-(methylthio)pent-1-en-3-one. 2,3-Diketo-5-methylthiopentyl-1-phosphate + H2O <=> 1,2-Dihydroxy-5-(methylthio)pent-1-en-3-one + Orthophosphate (R07395, EC 3.1.3.77). Catalysed by enolase-phosphatase E1: SS1G_00016.
Step 10: 1,2-Dihydroxy-5-(methylthio)pent-1-en-3-one <=> 4-Methylthio-2-oxobutanoic acid. 1,2-Dihydroxy-5-(methylthio)pent-1-en-3-one + Oxygen <=> 4-Methylthio-2-oxobutanoic acid + Formate (R07364, EC 1.13.11.54). Catalysed by 1,2-dihydroxy-3-keto-5-methylthiopentene dioxygenase: SS1G_00301.
Step 11: 4-Methylthio-2-oxobutanoic acid => L-Methionine. Reaction R07396 or R12507. No gene is listed for this step.

## Reaction sequence 13
Step 1: Oxaloacetate <=> Phosphoenolpyruvate. ATP + Oxaloacetate <=> ADP + Phosphoenolpyruvate + CO2 (R00341, EC 4.1.1.49). Catalysed by phosphoenolpyruvate carboxykinase (ATP): SS1G_02281.
Step 2: Phosphoenolpyruvate <=> 2-Phospho-D-glycerate. Reaction R00658 (SS1G_04072), as in step 9 of reaction sequence 9.
Step 3: 2-Phospho-D-glycerate <=> 3-Phospho-D-glycerate. Reaction R01518 (SS1G_11015), as in step 8 of reaction sequence 9.
Step 4: 3-Phospho-D-glycerate <=> 3-Phospho-D-glyceroyl phosphate. Reaction R01512 (SS1G_01105), as in step 7 of reaction sequence 9.
Step 5: 3-Phospho-D-glyceroyl phosphate <=> D-Glyceraldehyde 3-phosphate. Reaction R01061 (SS1G_07798), as in step 6 of reaction sequence 9.
Step 6: D-Glyceraldehyde 3-phosphate <=> Glycerone phosphate. Reaction R01015 (SS1G_11433), as in step 5 of reaction sequence 9.
Step 7: Glycerone phosphate + D-Glyceraldehyde 3-phosphate <=> D-Fructose 1,6-bisphosphate. Reaction R01068 (SS1G_06400, SS1G_06561), as in step 4 of reaction sequence 9.
Step 8: D-Fructose 1,6-bisphosphate <=> D-Fructose 6-phosphate. D-Fructose 1,6-bisphosphate + H2O <=> D-Fructose 6-phosphate + Orthophosphate (R00762, EC 3.1.3.11). Catalysed by fructose-1,6-bisphosphatase I: SS1G_11369.

## Reaction sequence 14
Step 1: Glycine <=> 5-Aminolevulinate. Succinyl-CoA + Glycine <=> 5-Aminolevulinate + CoA + CO2 (R00830, EC 2.3.1.37). Catalysed by 5-aminolevulinate synthase: SS1G_06936.
Step 2: 5-Aminolevulinate <=> Porphobilinogen. 2 5-Aminolevulinate <=> Porphobilinogen + 2 H2O (R00036, EC 4.2.1.24). Catalysed by porphobilinogen synthase: SS1G_08177.
Step 3: Porphobilinogen <=> Hydroxymethylbilane. 4 Porphobilinogen + H2O <=> Hydroxymethylbilane + 4 Ammonia (R00084, EC 2.5.1.61). Catalysed by hydroxymethylbilane synthase: SS1G_00047.
Step 4: Hydroxymethylbilane <=> Uroporphyrinogen III. Hydroxymethylbilane <=> Uroporphyrinogen III + H2O (R03165, EC 4.2.1.75). Catalysed by uroporphyrinogen-III synthase: SS1G_11134.
Step 5: Uroporphyrinogen III <=> Coproporphyrinogen III. Uroporphyrinogen III <=> Coproporphyrinogen III + 4 CO2 (R03197, EC 4.1.1.37). Catalysed by uroporphyrinogen decarboxylase: SS1G_14280.
Step 6: Coproporphyrinogen III <=> Protoporphyrinogen IX. Coproporphyrinogen III + Oxygen <=> Protoporphyrinogen IX + 2 CO2 + 2 H2O (R03220, EC 1.3.3.3). Catalysed by coproporphyrinogen III oxidase: SS1G_01603.
Step 7: Protoporphyrinogen IX <=> Protoporphyrin. Protoporphyrinogen IX + 3 Oxygen <=> Protoporphyrin + 3 Hydrogen peroxide (R03222, EC 1.3.3.4). Catalysed by protoporphyrinogen/coproporphyrinogen III oxidase: SS1G_10041.
Step 8: Protoporphyrin <=> Heme. Protoporphyrin + Fe2+ <=> Heme + 2 H+ (R00310, EC 4.98.1.1). Catalysed by protoporphyrin/coproporphyrin ferrochelatase: SS1G_02716.

## Reaction sequence 15
Step 1: L-Tryptophan <=> L-Formylkynurenine. L-Tryptophan + Oxygen <=> L-Formylkynurenine (R00678, EC 1.13.11.52). Catalysed by indoleamine 2,3-dioxygenase: SS1G_00858, SS1G_08222, SS1G_10307.
Step 2: L-Formylkynurenine <=> L-Kynurenine. L-Formylkynurenine + H2O <=> Formate + L-Kynurenine (R01959, EC 3.5.1.9). Catalysed by kynurenine formamidase: SS1G_14081.
Step 3: L-Kynurenine <=> 3-Hydroxy-L-kynurenine. L-Kynurenine + Oxygen + NADPH + H+ <=> 3-Hydroxy-L-kynurenine + NADP+ + H2O (R01960, EC 1.14.13.9). Catalysed by kynurenine 3-monooxygenase: SS1G_13120.
Step 4: 3-Hydroxy-L-kynurenine <=> 3-Hydroxyanthranilate. 3-Hydroxy-L-kynurenine + H2O <=> 3-Hydroxyanthranilate + L-Alanine (R02668, EC 3.7.1.3). Catalysed by kynureninase: SS1G_00001, SS1G_08223.
Step 5: 3-Hydroxyanthranilate <=> 2-Amino-3-carboxymuconate semialdehyde. 3-Hydroxyanthranilate + Oxygen <=> 2-Amino-3-carboxymuconate semialdehyde (R02665, EC 1.13.11.6). Catalysed by 3-hydroxyanthranilate 3,4-dioxygenase: SS1G_04451.
Step 6: 2-Amino-3-carboxymuconate semialdehyde <=> Quinolinate. Quinolinate + H2O <=> 2-Amino-3-carboxymuconate semialdehyde (R04293). Non-enzymatic.
Step 7: Quinolinate <=> Nicotinate D-ribonucleotide. Nicotinate D-ribonucleotide + Diphosphate + CO2 <=> Quinolinate + 5-Phospho-alpha-D-ribose 1-diphosphate (R03348, EC 2.4.2.19). Catalysed by nicotinate-nucleotide pyrophosphorylase (carboxylating): SS1G_05542.
Step 8: Nicotinate D-ribonucleotide <=> Deamino-NAD+. ATP + Nicotinate D-ribonucleotide <=> Diphosphate + Deamino-NAD+ (R03005, EC 2.7.7.1, 2.7.7.18). Catalysed by nicotinamide mononucleotide adenylyltransferase: SS1G_02223; nicotinamide-nucleotide adenylyltransferase: SS1G_10929.
Step 9: Deamino-NAD+ <=> NAD+. ATP + Deamino-NAD+ + L-Glutamine + H2O <=> AMP + Diphosphate + NAD+ + L-Glutamate (R00257, EC 6.3.5.1). Catalysed by NAD+ synthase (glutamine-hydrolysing): SS1G_13042.

## Reaction sequence 16
Step 1: Phosphoenolpyruvate + D-Erythrose 4-phosphate <=> 2-Dehydro-3-deoxy-D-arabino-heptonate 7-phosphate. Phosphoenolpyruvate + D-Erythrose 4-phosphate + H2O <=> 2-Dehydro-3-deoxy-D-arabino-heptonate 7-phosphate + Orthophosphate (R01826, EC 2.5.1.54). Catalysed by 3-deoxy-7-phosphoheptulonate synthase: SS1G_04096, SS1G_04739, SS1G_12793.
Step 2: 2-Dehydro-3-deoxy-D-arabino-heptonate 7-phosphate <=> 3-Dehydroquinate. 2-Dehydro-3-deoxy-D-arabino-heptonate 7-phosphate <=> 3-Dehydroquinate + Orthophosphate (R03083, EC 4.2.3.4). Catalysed by 3-dehydroquinate synthase: SS1G_08336; pentafunctional AROM polypeptide: SS1G_13550.
Step 3: 3-Dehydroquinate <=> 3-Dehydroshikimate. 3-Dehydroquinate <=> 3-Dehydroshikimate + H2O (R03084, EC 4.2.1.10). Catalysed by 3-dehydroquinate dehydratase I: SS1G_04843; 3-dehydroquinate dehydratase II: SS1G_14177; pentafunctional AROM polypeptide: SS1G_13550.
Step 4: 3-Dehydroshikimate <=> Shikimate. Shikimate + NADP+ <=> 3-Dehydroshikimate + NADPH + H+ (R02413, EC 1.1.1.25). Catalysed by pentafunctional AROM polypeptide: SS1G_13550.
Step 5: Shikimate <=> Shikimate 3-phosphate. ATP + Shikimate <=> ADP + Shikimate 3-phosphate (R02412, EC 2.7.1.71). Catalysed by pentafunctional AROM polypeptide: SS1G_13550.
Step 6: Shikimate 3-phosphate <=> 5-O-(1-Carboxyvinyl)-3-phosphoshikimate. Phosphoenolpyruvate + Shikimate 3-phosphate <=> Orthophosphate + 5-O-(1-Carboxyvinyl)-3-phosphoshikimate (R03460, EC 2.5.1.19). Catalysed by pentafunctional AROM polypeptide: SS1G_13550.
Step 7: 5-O-(1-Carboxyvinyl)-3-phosphoshikimate <=> Chorismate. 5-O-(1-Carboxyvinyl)-3-phosphoshikimate <=> Chorismate + Orthophosphate (R01714, EC 4.2.3.5). Catalysed by chorismate synthase: SS1G_03887.

## Reaction sequence 17 (genes listed for only part of it)
Step 1: 4-Hydroxybenzoate + all-trans-Polyprenyl diphosphate <=> 4-Hydroxy-3-polyprenylbenzoate. all-trans-Polyprenyl diphosphate + 4-Hydroxybenzoate <=> 4-Hydroxy-3-polyprenylbenzoate + Diphosphate (R05000, EC 2.5.1.39). Catalysed by 4-hydroxybenzoate polyprenyltransferase: SS1G_06055, SS1G_09724, SS1G_10405.
Step 2: 4-Hydroxy-3-polyprenylbenzoate <=> 3,4-Dihydroxy-5-polyprenylbenzoate. 4-Hydroxy-3-polyprenylbenzoate + 2 Reduced [2Fe-2S] ferredoxin + Oxygen + 2 H+ <=> 3,4-Dihydroxy-5-polyprenylbenzoate + 2 Oxidized [2Fe-2S] ferredoxin + H2O (R08770, EC 1.14.15.45). Catalysed by 4-hydroxy-3-polyprenylbenzoate 5-hydroxylase / 2-methoxy-6-polyprenylphenol 4-hydroxylase: SS1G_10019.
Step 3: 3,4-Dihydroxy-5-polyprenylbenzoate <=> 3-Methoxy-4-hydroxy-5-polyprenylbenzoate. 3,4-Dihydroxy-5-polyprenylbenzoate + S-Adenosyl-L-methionine <=> 3-Methoxy-4-hydroxy-5-polyprenylbenzoate + S-Adenosyl-L-homocysteine (R08771, EC 2.1.1.114). Catalysed by polyprenyldihydroxybenzoate methyltransferase / 3-demethylubiquinol 3-O-methyltransferase: SS1G_11371.
Step 4: 3-Methoxy-4-hydroxy-5-polyprenylbenzoate <=> 2-Polyprenyl-6-methoxyphenol. 3-Methoxy-4-hydroxy-5-polyprenylbenzoate <=> 2-Polyprenyl-6-methoxyphenol + CO2 (R08772, EC 4.1.1.130). Catalysed by 4-hydroxy-3-methoxy-5-polyprenylbenzoate decarboxylase: SS1G_13168.
Step 5: 2-Polyprenyl-6-methoxyphenol <=> 2-Methoxy-6-all-trans-polyprenyl-1,4-benzoquinol. 2-Polyprenyl-6-methoxyphenol + 2 Reduced [2Fe-2S] ferredoxin + Oxygen + 2 H+ <=> 2-Methoxy-6-all-trans-polyprenyl-1,4-benzoquinol + 2 Oxidized [2Fe-2S] ferredoxin + H2O (R13426, EC 1.14.15.46). Catalysed by 4-hydroxy-3-polyprenylbenzoate 5-hydroxylase / 2-methoxy-6-polyprenylphenol 4-hydroxylase: SS1G_10019.
Step 6: 2-Methoxy-6-all-trans-polyprenyl-1,4-benzoquinol <=> 5-Methoxy-2-methyl-3-(all-trans-polyprenyl)benzene-1,4-diol. S-Adenosyl-L-methionine + 2-Methoxy-6-all-trans-polyprenyl-1,4-benzoquinol <=> S-Adenosyl-L-homocysteine + 5-Methoxy-2-methyl-3-(all-trans-polyprenyl)benzene-1,4-diol (R09737, EC 2.1.1.201). Catalysed by 2-methoxy-6-polyprenyl-1,4-benzoquinol methylase: SS1G_02217.
Step 7: 5-Methoxy-2-methyl-3-(all-trans-polyprenyl)benzene-1,4-diol => 2-Polyprenyl-3-methyl-6-methoxy-1,4-benzoquinone. Reaction R13456. No gene is listed for this step.
Step 8: 2-Polyprenyl-3-methyl-6-methoxy-1,4-benzoquinone <=> 2-Polyprenyl-3-methyl-5-hydroxy-6-methoxy-1,4-benzoquinone. 2-Polyprenyl-3-methyl-6-methoxy-1,4-benzoquinone + NADH + Oxygen <=> 2-Polyprenyl-3-methyl-5-hydroxy-6-methoxy-1,4-benzoquinone + NAD+ + H2O (R13408, EC 1.14.13.253). Catalysed by 3-demethoxyubiquinone 3-hydroxylase (NADH): SS1G_04965.
Step 9: 2-Polyprenyl-3-methyl-5-hydroxy-6-methoxy-1,4-benzoquinone <=> Ubiquinone. 2-Polyprenyl-3-methyl-5-hydroxy-6-methoxy-1,4-benzoquinone + S-Adenosyl-L-methionine <=> Ubiquinone + S-Adenosyl-L-homocysteine (R08781, EC 2.1.1.64). Catalysed by polyprenyldihydroxybenzoate methyltransferase / 3-demethylubiquinol 3-O-methyltransferase: SS1G_11371.

## Reaction sequence 18
Step 1: Chorismate <=> Anthranilate. Chorismate + Ammonia <=> Anthranilate + Pyruvate + H2O (R00985, EC 4.1.3.27). Catalysed by anthranilate synthase component I: SS1G_00990; anthranilate synthase / indole-3-glycerol phosphate synthase / phosphoribosylanthranilate isomerase: SS1G_12347. Alternatively: Chorismate + L-Glutamine <=> Anthranilate + Pyruvate + L-Glutamate (R00986, EC 4.1.3.27). Catalysed by anthranilate synthase component I: SS1G_00990; anthranilate synthase / indole-3-glycerol phosphate synthase / phosphoribosylanthranilate isomerase: SS1G_12347.
Step 2: Anthranilate <=> N-(5-Phospho-D-ribosyl)anthranilate. N-(5-Phospho-D-ribosyl)anthranilate + Diphosphate <=> Anthranilate + 5-Phospho-alpha-D-ribose 1-diphosphate (R01073, EC 2.4.2.18). Catalysed by anthranilate phosphoribosyltransferase: SS1G_06732.
Step 3: N-(5-Phospho-D-ribosyl)anthranilate <=> 1-(2-Carboxyphenylamino)-1-deoxy-D-ribulose 5-phosphate (R03509, EC 5.3.1.24). Catalysed by anthranilate synthase / indole-3-glycerol phosphate synthase / phosphoribosylanthranilate isomerase: SS1G_12347.
Step 4: 1-(2-Carboxyphenylamino)-1-deoxy-D-ribulose 5-phosphate <=> Indoleglycerol phosphate. 1-(2-Carboxyphenylamino)-1-deoxy-D-ribulose 5-phosphate <=> Indoleglycerol phosphate + CO2 + H2O (R03508, EC 4.1.1.48). Catalysed by anthranilate synthase / indole-3-glycerol phosphate synthase / phosphoribosylanthranilate isomerase: SS1G_12347.
Step 5: Indoleglycerol phosphate <=> L-Tryptophan. L-Serine + Indoleglycerol phosphate <=> L-Tryptophan + D-Glyceraldehyde 3-phosphate + H2O (R02722, EC 4.2.1.20). Catalysed by tryptophan synthase: SS1G_08114.

## Reaction sequence 19
Step 1: L-Glutamate <=> N-Acetyl-L-glutamate. Acetyl-CoA + L-Glutamate <=> CoA + N-Acetyl-L-glutamate (R00259, EC 2.3.1.1). Catalysed by amino-acid N-acetyltransferase: SS1G_13991; glutamate N-acetyltransferase / amino-acid N-acetyltransferase: SS1G_00621, SS1G_03359.
Step 2: N-Acetyl-L-glutamate <=> N-Acetyl-L-glutamate 5-phosphate. ATP + N-Acetyl-L-glutamate <=> ADP + N-Acetyl-L-glutamate 5-phosphate (R02649, EC 2.7.2.8). Catalysed by N-acetyl-gamma-glutamyl-phosphate reductase / acetylglutamate kinase: SS1G_05107.
Step 3: N-Acetyl-L-glutamate 5-phosphate <=> N-Acetyl-L-glutamate 5-semialdehyde. N-Acetyl-L-glutamate 5-semialdehyde + Orthophosphate + NADP+ <=> N-Acetyl-L-glutamate 5-phosphate + NADPH + H+ (R03443, EC 1.2.1.38). Catalysed by N-acetyl-gamma-glutamyl-phosphate reductase / acetylglutamate kinase: SS1G_05107.
Step 4: N-Acetyl-L-glutamate 5-semialdehyde <=> N-Acetylornithine. N-Acetylornithine + 2-Oxoglutarate <=> N-Acetyl-L-glutamate 5-semialdehyde + L-Glutamate (R02283, EC 2.6.1.11). Catalysed by acetylornithine aminotransferase: SS1G_10675.
Step 5: N-Acetylornithine <=> L-Ornithine. N-Acetylornithine + H2O <=> Acetate + L-Ornithine (R00669, EC 3.5.1.16). Catalysed by acetylornithine deacetylase: SS1G_04281. Alternatively: N-Acetylornithine + L-Glutamate <=> L-Ornithine + N-Acetyl-L-glutamate (R02282, EC 2.3.1.35). Catalysed by glutamate N-acetyltransferase / amino-acid N-acetyltransferase: SS1G_00621, SS1G_03359.

## Reaction sequence 20
Step 1: Acetyl-CoA + Oxaloacetate <=> Citrate. Reaction R00351 (SS1G_00242, SS1G_01625, SS1G_04899), as in step 1 of reaction sequence 3.
Step 2: Citrate <=> cis-Aconitate. Reaction R01325 (SS1G_11047), as in step 2 of reaction sequence 3.
Step 3: cis-Aconitate <=> Isocitrate. Reaction R01900 (SS1G_11047), as in step 2 of reaction sequence 3.
Step 4: Isocitrate <=> Glyoxylate. Isocitrate <=> Succinate + Glyoxylate (R00479, EC 4.1.3.1). Catalysed by isocitrate/methylisocitrate lyase: SS1G_04900, SS1G_04975.
Step 5: Acetyl-CoA + Glyoxylate <=> (S)-Malate. (S)-Malate + CoA <=> Acetyl-CoA + H2O + Glyoxylate (R00472, EC 2.3.3.9). Catalysed by malate synthase: SS1G_05583.
Step 6: (S)-Malate <=> Oxaloacetate. Reaction R00342 (SS1G_08975, SS1G_13825), as in step 10 of reaction sequence 3.

## Reaction sequence 21
Step 1: Propanoyl-CoA <=> Propenoyl-CoA. Propanoyl-CoA + Oxygen <=> Propenoyl-CoA + Hydrogen peroxide (R12356, EC 1.3.3.6). Catalysed by acyl-CoA oxidase: SS1G_10238.
Step 2: Propenoyl-CoA <=> 3-Hydroxypropionyl-CoA. 3-Hydroxypropionyl-CoA <=> Propenoyl-CoA + H2O (R03045, EC 4.2.1.17, 4.2.1.-). Catalysed by enoyl-CoA hydratase: SS1G_00237; multifunctional beta-oxidation protein: SS1G_09947.
Step 3: 3-Hydroxypropionyl-CoA <=> 3-Hydroxypropanoate. 3-Hydroxypropanoate + CoA <=> 3-Hydroxypropionyl-CoA + H2O (R03158, EC 3.1.2.4). Catalysed by 3-hydroxyisobutyryl-CoA hydrolase: SS1G_03253.
Step 4: 3-Hydroxypropanoate <=> 3-Oxopropanoate. 3-Hydroxypropanoate + NAD+ <=> 3-Oxopropanoate + NADH + H+ (R01608, EC 1.1.1.59). Catalysed by 3-hydroxyisobutyrate/3-hydroxypropionate dehydrogenase: SS1G_08367.
Step 5: 3-Oxopropanoate <=> Acetyl-CoA. 3-Oxopropanoate + CoA + NAD+ <=> Acetyl-CoA + CO2 + NADH + H+ (R00705, EC 1.2.1.18, 1.2.1.27). Catalysed by malonate-semialdehyde dehydrogenase (acetylating) / methylmalonate-semialdehyde dehydrogenase: SS1G_04782. Alternatively: 3-Oxopropanoate + CoA + NADP+ <=> Acetyl-CoA + CO2 + NADPH + H+ (R00706, EC 1.2.1.18). Catalysed by malonate-semialdehyde dehydrogenase (acetylating) / methylmalonate-semialdehyde dehydrogenase: SS1G_04782.

## Reaction sequence 22 (genes listed for only part of it)
Step 1: Geranylgeranyl diphosphate <=> Prephytoene diphosphate. 2 Geranylgeranyl diphosphate <=> Diphosphate + Prephytoene diphosphate (R02065, EC 2.5.1.32). Catalysed by 15-cis-phytoene synthase / lycopene beta-cyclase: SS1G_04341.
Step 2: Prephytoene diphosphate <=> 15-cis-Phytoene. Prephytoene diphosphate <=> Diphosphate + 15-cis-Phytoene (R04218, EC 2.5.1.32). Catalysed by 15-cis-phytoene synthase / lycopene beta-cyclase: SS1G_04341.
Step 3: 15-cis-Phytoene <=> 15,9'-dicis-Phytofluene. Reaction R09653. No gene is listed for this step.
Step 4: 15,9'-dicis-Phytofluene <=> 9,15,9'-tricis-zeta-Carotene. Reaction R09654. No gene is listed for this step.
Step 5: 9,15,9'-tricis-zeta-Carotene <=> 9,9'-dicis-zeta-Carotene. Reaction R09655. No gene is listed for this step.
Step 6: 9,9'-dicis-zeta-Carotene <=> 7,9,9'-tricis-Neurosporene. Reaction R09656. No gene is listed for this step.
Step 7: 7,9,9'-tricis-Neurosporene <=> 7,9,7',9'-tetracis-Lycopene. Reaction R09658. No gene is listed for this step.
Step 8: 7,9,7',9'-tetracis-Lycopene <=> Lycopene. Reaction R07512. No gene is listed for this step.

This pathway is Metabolic pathways - Sclerotinia sclerotiorum.
KEGG pathway ssl01100
